One subsystem of Path2Models BMID000000142170, a genome-scale metabolic model of Clostridium stercorarium subsp. stercorarium (strain ATCC 35414 / DSM 8532 / NCIMB 11754): 2 reactions and 3 genes.
The model assigns no subsystems; reactions are grouped by the KEGG pathway of their KEGG reaction, so a group may be only a fragment of its pathway. Arrows are two-way because the pipeline did not curate directions.

1. D-alanine:D-alanine ligase (ADP-forming), EC 6.3.2.4
   H(+) + D-alanyl-D-alanine + ADP + phosphate <-> 2 D-alanine zwitterion + ATP  (intracellular)
   Genes: Cst_c16020 or Cst_c25340
   KEGG R01150

2. alanine racemase, EC 5.1.1.1
   D-alanine zwitterion <-> L-alanine zwitterion  (intracellular)
   Genes: Cst_c25130
   KEGG R00401

Subsystem: D-Alanine metabolism